Lactobacillus hokkaidonensis LOOC260 (Tjmoutinho/Lactobacillus): Histidine metabolism
Organism: Paucilactobacillus hokkaidonensis JCM 18461
13 reactions and 12 genes.
The model file names no subsystems; reactions are grouped by the subsystem or pathway that their identifiers have in BiGG, VMH, KEGG or MetaCyc, so a group may be only a fragment of its pathway.

1. 5-Amino-2-oxopentanoate:2-oxoglutarate aminotransferase (rxn02320_c), EC 2.6.1.9
   2-Oxoglutarate + L-histidinol-phosphate ⇌ L-Glutamate + imidazole acetol-phosphate  (cytosol)
   Genes: 1193095_._6_._peg_._2066

2. N-Formimino-L-glutamate formiminohydrolase (rxn01639_c), EC 3.5.3.8
   L-Glutamate + Formamide → H2O + N-Formimino-L-glutamate  (cytosol)
   Genes: 1193095_._6_._peg_._1040

3. 5-Formiminotetrahydrofolate:L-glutamate N-formiminotransferase (rxn01641_c), EC 2.1.2.5
   L-Glutamate + 5-Formiminotetrahydrofolate ⇌ Tetrahydrofolate + N-Formimino-L-glutamate  (cytosol)
   Genes: 1193095_._6_._peg_._981

4. L-Histidinol-phosphate phosphohydrolase (rxn02160_c), EC 3.1.3.15
   H2O + L-histidinol-phosphate → Phosphate + L-Histidinol  (cytosol)
   Genes: 1193095_._6_._peg_._2076

5. L-Histidinol:NAD+ oxidoreductase (rxn02159_c), EC 1.1.1.23
   NAD + L-Histidinol ⇌ NADH + H+ + L-Histidinal  (cytosol)
   Genes: 1193095_._6_._peg_._2073 or 1193095_._6_._peg_._2073

6. L-Histidinal:NAD+ oxidoreductase (rxn00863_c), EC 1.1.1.23
   H2O + NAD + L-Histidinal → NADH + 2 H+ + L-Histidine  (cytosol)
   Genes: 1193095_._6_._peg_._2073 or 1193095_._6_._peg_._2073

7. N-Formyl-L-aspartate amidohydrolase (rxn00376_c), EC 3.5.1.15, 3.5.1.8
   H2O + N-Formyl-L-aspartate ⇌ L-Aspartate + Formate  (cytosol)
   Genes: 1193095_._6_._peg_._465

8. 1-(5-phospho-D-ribosyl)-ATP:diphosphate phospho-alpha-D-ribosyl-transferase (rxn00789_c), EC 2.4.2.17
   ATP + PRPP → PPi + H+ + Phosphoribosyl-ATP  (cytosol)

9. Phosphoribosyl-ATP pyrophosphohydrolase (rxn02834_c), EC 3.6.1.31
   H2O + Phosphoribosyl-ATP → PPi + 2 H+ + Phosphoribosyl-AMP  (cytosol)
   Genes: (1193095_._6_._peg_._2067 or 1193095_._6_._peg_._2068) and 1193095_._6_._peg_._2068

10. 1-(5-phospho-D-ribosyl)-AMP 1,6-hydrolase (rxn02835_c), EC 3.5.4.19
   H2O + Phosphoribosyl-AMP ⇌ phosphoribosylformiminoaicar-phosphate  (cytosol)
   Genes: (1193095_._6_._peg_._2067 or 1193095_._6_._peg_._2068) and 1193095_._6_._peg_._2068

11. N-(5'-Phospho-D-ribosylformimino)-5-amino-1- (5''-phospho-D-ribosyl)-4-imidazolecarboxamide ketol-isomerase (rxn03175_c), EC 5.3.1.16
   H+ + phosphoribosylformiminoaicar-phosphate ⇌ phosphoribulosylformimino-AICAR-phosphate  (cytosol)
   Genes: 1193095_._6_._peg_._2070

12. Imidazole-glycerol-3-phosphate synthase (rxn03135_c), EC 2.4.2.-, 4.1.3.-, 4.3.2.10
   L-Glutamine + phosphoribulosylformimino-AICAR-phosphate → L-Glutamate + 2 H+ + D-erythro-imidazol-glycerol-phosphate + AICAR  (cytosol)
   Genes: 1193095_._6_._peg_._2069

13. D-erythro-1-(Imidazol-4-yl)glycerol 3-phosphate hydro-lyase (rxn02473_c), EC 4.2.1.19
   D-erythro-imidazol-glycerol-phosphate → H2O + imidazole acetol-phosphate  (cytosol)
   Genes: 1193095_._6_._peg_._2072 or 1193095_._6_._peg_._364

Genes: 1193095_._6_._peg_._2066, 1193095_._6_._peg_._2076, 1193095_._6_._peg_._2073, 1193095_._6_._peg_._2067, 1193095_._6_._peg_._2068, 1193095_._6_._peg_._2070, 1193095_._6_._peg_._465, 1193095_._6_._peg_._2069, 1193095_._6_._peg_._1040, 1193095_._6_._peg_._2072, 1193095_._6_._peg_._364, 1193095_._6_._peg_._981